Glyoxylate and dicarboxylate metabolism in Carnobacterium maltaromaticum
Subsystem of Carnobacterium_maltaromaticum_S44_bc39_testmultiplegenomes (TheMEMOLab/SalmonMicrobialGenomeAtlas_SMGA), a genome-scale metabolic model of Carnobacterium maltaromaticum. It holds 4 reactions and 3 genes.
The model file names no subsystems; reactions are grouped by the subsystem or pathway that their identifiers have in BiGG, VMH, KEGG or MetaCyc, so a group may be only a fragment of its pathway.

1. hydrogen peroxide hydrogen peroxide oxidoreductase, EC 1.11.1.21, 1.11.1.6
   2 H2O + O2 -> 2 Hydrogen peroxide  (cytosol)
   Genes: Carnobacterium_maltaromaticum_S44_bc39__testmultiplegenomes.RAST.CDS.3718

2. 2 Phosphoglycolate phosphohydrolase, EC 3.1.3.18
   H2O + 2-Phosphoglycolate -> Phosphate + Glycolate  (cytosol)
   Genes: Carnobacterium_maltaromaticum_S44_bc39__testmultiplegenomes.RAST.CDS.368

3. Glycerate NAD plus oxidoreductase, EC 1.1.1.60
   NAD+ + glyc_R <-> H+ + NADH + 2-Hydroxy-3-oxopropanoate  (cytosol)
   Genes: Carnobacterium_maltaromaticum_S44_bc39__testmultiplegenomes.RAST.CDS.2710

4. Glycerate NADP plus oxidoreductase, EC 1.1.1.60
   NADP+ + glyc_R <-> H+ + NADPH + 2-Hydroxy-3-oxopropanoate  (cytosol)
   Genes: Carnobacterium_maltaromaticum_S44_bc39__testmultiplegenomes.RAST.CDS.2710

Genes: Carnobacterium_maltaromaticum_S44_bc39__testmultiplegenomes.RAST.CDS.3718, Carnobacterium_maltaromaticum_S44_bc39__testmultiplegenomes.RAST.CDS.368, Carnobacterium_maltaromaticum_S44_bc39__testmultiplegenomes.RAST.CDS.2710